Reactions with no subsystem in Escherichia coli str. K-12 substr. MG1655 (part 48 of 91)
Subsystem of iML1515_RBA (SchubertP/DeleteriousGenes), a genome-scale metabolic model of Escherichia coli str. K-12 substr. MG1655. It holds 5462 reactions and 1613 genes.

- macromolecule b2361 (P76514) [cytosol] + 22.0176 fwd efficiency NTD3_iso2_enzyme [cytosol] => 0.178 compartment density for c [cytosol] + 0.178 compartment density for cell [cell]. NTD3_iso2_enzyme concentration (µmol), encoded by yfdR.
- macromolecule b2361 (P76514) [cytosol] + 22.0176 fwd efficiency NTD12_iso2_enzyme [cytosol] => 0.178 compartment density for c [cytosol] + 0.178 compartment density for cell [cell]. NTD12_iso2_enzyme concentration (µmol), encoded by yfdR.
- 0.001 N-Formylmethionyl-tRNA + 0.885 GTP + 1.329 H2O + 0.047 L-Alanyl-tRNA(Ala) + 0.005 L-Cysteinyl-tRNA(Cys) + 0.022 L-Aspartyl-tRNA(Asp) + 0.027 L-Glutamyl-tRNA(Glu) + 0.019 L-Phenylalanyl-tRNA(Phe) + 0.046 Glycyl-tRNA(Gly) + 0.012 L-Histidyl-tRNA(His) + 0.018 L-Isoleucyl-tRNA(Ile) + 0.02 L-Lysine-tRNA (Lys) + 0.048 L-Leucyl-tRNA(Leu) + 0.013 L-Methionyl-tRNA (Met) + 0.01 L-Asparaginyl-tRNA(Asn) + 0.018 L-Prolyl-tRNA(Pro) + 0.024 L-Glutaminyl-tRNA(Gln) + 0.018 L-Arginyl-tRNA(Arg) + 0.028 L-Seryl-tRNA(Ser) + 0.02 L-Threonyl-tRNA(Thr) + 0.028 L-Valyl-tRNA(Val) + 0.004 L-Tryptophanyl-tRNA(Trp) + 0.015 L-Tyrosyl-tRNA(Tyr) + 0.001 Pyridoxal 5'-phosphate + 0.442 ATP => 0.014 TRNA(Met) + 0.001 L-Methionine + 0.001 Formate + 0.885 GDP + 1.327 Phosphate + 1.77 H+ + 0.047 TRNA(Ala) + 0.005 TRNA(Cys) + 0.022 TRNA(Asp) + 0.027 TRNA (Glu) + 0.019 TRNA(Phe) + 0.046 TRNA(Gly) + 0.012 TRNA(His) + 0.018 TRNA(Ile) + 0.02 TRNA(Lys) + 0.048 TRNA(Leu) + 0.01 TRNA Asn C10H17O10PR2 + 0.018 TRNA(Pro) + 0.024 TRNA(Gln) + 0.018 TRNA(Arg) + 0.028 TRNA(Ser) + 0.02 TRNA(Thr) + 0.028 TRNA(Val) + 0.004 TRNA(Trp) + 0.015 TRNA(Tyr) + 0.442 capacity pm_translation + 0.442 ADP + 0.0442 capacity pm_folding + macromolecule b2366 (P00926) in the cytosol. production reaction for b2366 (µmol), no gene assigned.
- macromolecule b2366 (P00926) [cytosol] + 30.492 fwd efficiency SERD_D_enzyme [cytosol] => 0.442 compartment density for c [cytosol] + 0.442 compartment density for cell [cell]. SERD_D_enzyme concentration (µmol), encoded by dsdA.
- 0.001 N-Formylmethionyl-tRNA + 0.763 GTP + 1.146 H2O + 0.03 L-Alanyl-tRNA(Ala) + 0.006 L-Cysteinyl-tRNA(Cys) + 0.02 L-Aspartyl-tRNA(Asp) + 0.02 L-Glutamyl-tRNA(Glu) + 0.016 L-Phenylalanyl-tRNA(Phe) + 0.034 Glycyl-tRNA(Gly) + 0.011 L-Histidyl-tRNA(His) + 0.025 L-Isoleucyl-tRNA(Ile) + 0.016 L-Lysine-tRNA (Lys) + 0.036 L-Leucyl-tRNA(Leu) + 0.015 L-Methionyl-tRNA (Met) + 0.017 L-Asparaginyl-tRNA(Asn) + 0.024 L-Prolyl-tRNA(Pro) + 0.018 L-Glutaminyl-tRNA(Gln) + 0.015 L-Arginyl-tRNA(Arg) + 0.023 L-Seryl-tRNA(Ser) + 0.02 L-Threonyl-tRNA(Thr) + 0.022 L-Valyl-tRNA(Val) + 0.002 L-Tryptophanyl-tRNA(Trp) + 0.011 L-Tyrosyl-tRNA(Tyr) + 0.381 ATP => 0.016 TRNA(Met) + 0.001 L-Methionine + 0.001 Formate + 0.763 GDP + 1.144 Phosphate + 1.526 H+ + 0.03 TRNA(Ala) + 0.006 TRNA(Cys) + 0.02 TRNA(Asp) + 0.02 TRNA (Glu) + 0.016 TRNA(Phe) + 0.034 TRNA(Gly) + 0.011 TRNA(His) + 0.025 TRNA(Ile) + 0.016 TRNA(Lys) + 0.036 TRNA(Leu) + 0.017 TRNA Asn C10H17O10PR2 + 0.024 TRNA(Pro) + 0.018 TRNA(Gln) + 0.015 TRNA(Arg) + 0.023 TRNA(Ser) + 0.02 TRNA(Thr) + 0.022 TRNA(Val) + 0.002 TRNA(Trp) + 0.011 TRNA(Tyr) + 0.381 capacity pm_translation + 0.381 ADP + 0.0381 capacity pm_folding + macromolecule b2371 (P76518) in the cytosol. production reaction for b2371 (µmol), no gene assigned.
- 2 macromolecule b2371 (P76518) [cytosol] + 52.6838 fwd efficiency ACOXT_enzyme [cytosol] + 52.6838 rev efficiency ACOXT_enzyme [cytosol] => 0.762 compartment density for c [cytosol] + 0.762 compartment density for cell [cell]. ACOXT_enzyme concentration (µmol), encoded by yfdE.
- 0.001 N-Formylmethionyl-tRNA + 1.129 GTP + 1.695 H2O + 0.066 L-Alanyl-tRNA(Ala) + 0.004 L-Cysteinyl-tRNA(Cys) + 0.033 L-Aspartyl-tRNA(Asp) + 0.024 L-Glutamyl-tRNA(Glu) + 0.015 L-Phenylalanyl-tRNA(Phe) + 0.048 Glycyl-tRNA(Gly) + 0.011 L-Histidyl-tRNA(His) + 0.043 L-Isoleucyl-tRNA(Ile) + 0.021 L-Lysine-tRNA (Lys) + 0.05 L-Leucyl-tRNA(Leu) + 0.019 L-Methionyl-tRNA (Met) + 0.029 L-Asparaginyl-tRNA(Asn) + 0.029 L-Prolyl-tRNA(Pro) + 0.026 L-Glutaminyl-tRNA(Gln) + 0.026 L-Arginyl-tRNA(Arg) + 0.032 L-Seryl-tRNA(Ser) + 0.032 L-Threonyl-tRNA(Thr) + 0.037 L-Valyl-tRNA(Val) + 0.004 L-Tryptophanyl-tRNA(Trp) + 0.015 L-Tyrosyl-tRNA(Tyr) + 0.001 Magnesium + 0.001 Thiamine diphosphate + 0.564 ATP => 0.02 TRNA(Met) + 0.001 L-Methionine + 0.001 Formate + 1.129 GDP + 1.693 Phosphate + 2.258 H+ + 0.066 TRNA(Ala) + 0.004 TRNA(Cys) + 0.033 TRNA(Asp) + 0.024 TRNA (Glu) + 0.015 TRNA(Phe) + 0.048 TRNA(Gly) + 0.011 TRNA(His) + 0.043 TRNA(Ile) + 0.021 TRNA(Lys) + 0.05 TRNA(Leu) + 0.029 TRNA Asn C10H17O10PR2 + 0.029 TRNA(Pro) + 0.026 TRNA(Gln) + 0.026 TRNA(Arg) + 0.032 TRNA(Ser) + 0.032 TRNA(Thr) + 0.037 TRNA(Val) + 0.004 TRNA(Trp) + 0.015 TRNA(Tyr) + 0.564 capacity pm_translation + 0.564 ADP + 0.0564 capacity pm_folding + macromolecule b2373 (P0AFI0) in the cytosol. production reaction for b2373 (µmol), no gene assigned.
- 4 macromolecule b2373 (P0AFI0) [cytosol] + 121.651 fwd efficiency OXCDC_enzyme [cytosol] => 2.256 compartment density for c [cytosol] + 2.256 compartment density for cell [cell]. OXCDC_enzyme concentration (µmol), encoded by oxc.
- 0.001 N-Formylmethionyl-tRNA + 0.833 GTP + 1.251 H2O + 0.037 L-Alanyl-tRNA(Ala) + 0.007 L-Cysteinyl-tRNA(Cys) + 0.024 L-Aspartyl-tRNA(Asp) + 0.027 L-Glutamyl-tRNA(Glu) + 0.015 L-Phenylalanyl-tRNA(Phe) + 0.037 Glycyl-tRNA(Gly) + 0.011 L-Histidyl-tRNA(His) + 0.028 L-Isoleucyl-tRNA(Ile) + 0.022 L-Lysine-tRNA (Lys) + 0.035 L-Leucyl-tRNA(Leu) + 0.011 L-Methionyl-tRNA (Met) + 0.015 L-Asparaginyl-tRNA(Asn) + 0.024 L-Prolyl-tRNA(Pro) + 0.02 L-Glutaminyl-tRNA(Gln) + 0.016 L-Arginyl-tRNA(Arg) + 0.019 L-Seryl-tRNA(Ser) + 0.025 L-Threonyl-tRNA(Thr) + 0.023 L-Valyl-tRNA(Val) + 0.007 L-Tryptophanyl-tRNA(Trp) + 0.013 L-Tyrosyl-tRNA(Tyr) + 0.416 ATP => 0.012 TRNA(Met) + 0.001 L-Methionine + 0.001 Formate + 0.833 GDP + 1.249 Phosphate + 1.666 H+ + 0.037 TRNA(Ala) + 0.007 TRNA(Cys) + 0.024 TRNA(Asp) + 0.027 TRNA (Glu) + 0.015 TRNA(Phe) + 0.037 TRNA(Gly) + 0.011 TRNA(His) + 0.028 TRNA(Ile) + 0.022 TRNA(Lys) + 0.035 TRNA(Leu) + 0.015 TRNA Asn C10H17O10PR2 + 0.024 TRNA(Pro) + 0.02 TRNA(Gln) + 0.016 TRNA(Arg) + 0.019 TRNA(Ser) + 0.025 TRNA(Thr) + 0.023 TRNA(Val) + 0.007 TRNA(Trp) + 0.013 TRNA(Tyr) + 0.416 capacity pm_translation + 0.416 ADP + 0.0416 capacity pm_folding + macromolecule b2374 (P69902) in the cytosol. production reaction for b2374 (µmol), no gene assigned.
- 2 macromolecule b2374 (P69902) [cytosol] + 23.7283 fwd efficiency FORCT_enzyme [cytosol] + 23.7283 rev efficiency FORCT_enzyme [cytosol] => 0.832 compartment density for c [cytosol] + 0.832 compartment density for cell [cell]. FORCT_enzyme concentration (µmol), encoded by frc.
- 0.001 N-Formylmethionyl-tRNA + 0.613 GTP + 0.921 H2O + 0.023 L-Alanyl-tRNA(Ala) + 0.004 L-Cysteinyl-tRNA(Cys) + 0.007 L-Aspartyl-tRNA(Asp) + 0.02 L-Glutamyl-tRNA(Glu) + 0.017 L-Phenylalanyl-tRNA(Phe) + 0.024 Glycyl-tRNA(Gly) + 0.005 L-Histidyl-tRNA(His) + 0.011 L-Isoleucyl-tRNA(Ile) + 0.014 L-Lysine-tRNA (Lys) + 0.027 L-Leucyl-tRNA(Leu) + 0.019 L-Methionyl-tRNA (Met) + 0.013 L-Asparaginyl-tRNA(Asn) + 0.015 L-Prolyl-tRNA(Pro) + 0.011 L-Glutaminyl-tRNA(Gln) + 0.028 L-Arginyl-tRNA(Arg) + 0.014 L-Seryl-tRNA(Ser) + 0.013 L-Threonyl-tRNA(Thr) + 0.02 L-Valyl-tRNA(Val) + 0.01 L-Tryptophanyl-tRNA(Trp) + 0.011 L-Tyrosyl-tRNA(Tyr) + 0.306 ATP => 0.02 TRNA(Met) + 0.001 L-Methionine + 0.001 Formate + 0.613 GDP + 0.919 Phosphate + 1.226 H+ + 0.023 TRNA(Ala) + 0.004 TRNA(Cys) + 0.007 TRNA(Asp) + 0.02 TRNA (Glu) + 0.017 TRNA(Phe) + 0.024 TRNA(Gly) + 0.005 TRNA(His) + 0.011 TRNA(Ile) + 0.014 TRNA(Lys) + 0.027 TRNA(Leu) + 0.013 TRNA Asn C10H17O10PR2 + 0.015 TRNA(Pro) + 0.011 TRNA(Gln) + 0.028 TRNA(Arg) + 0.014 TRNA(Ser) + 0.013 TRNA(Thr) + 0.02 TRNA(Val) + 0.01 TRNA(Trp) + 0.011 TRNA(Tyr) + 0.306 capacity pm_translation + 0.306 ADP + 0.0306 capacity pm_folding + macromolecule b2378 (P0ACV2) in the cytosol. production reaction for b2378 (µmol), no gene assigned.
- macromolecule b2378 (P0ACV2) [cytosol] + 8.9496 fwd efficiency EDTXS3_enzyme [cytosol] => 0.306 compartment density for c [cytosol] + 0.306 compartment density for cell [cell]. EDTXS3_enzyme concentration (µmol), encoded by lpxP.
- 0.001 N-Formylmethionyl-tRNA + 0.825 GTP + 1.239 H2O + 0.043 L-Alanyl-tRNA(Ala) + 0.004 L-Cysteinyl-tRNA(Cys) + 0.025 L-Aspartyl-tRNA(Asp) + 0.026 L-Glutamyl-tRNA(Glu) + 0.016 L-Phenylalanyl-tRNA(Phe) + 0.028 Glycyl-tRNA(Gly) + 0.011 L-Histidyl-tRNA(His) + 0.028 L-Isoleucyl-tRNA(Ile) + 0.02 L-Lysine-tRNA (Lys) + 0.029 L-Leucyl-tRNA(Leu) + 0.014 L-Methionyl-tRNA (Met) + 0.01 L-Asparaginyl-tRNA(Asn) + 0.025 L-Prolyl-tRNA(Pro) + 0.01 L-Glutaminyl-tRNA(Gln) + 0.032 L-Arginyl-tRNA(Arg) + 0.02 L-Seryl-tRNA(Ser) + 0.016 L-Threonyl-tRNA(Thr) + 0.033 L-Valyl-tRNA(Val) + 0.005 L-Tryptophanyl-tRNA(Trp) + 0.017 L-Tyrosyl-tRNA(Tyr) + 0.001 Pyridoxal 5'-phosphate + 0.412 ATP => 0.015 TRNA(Met) + 0.001 L-Methionine + 0.001 Formate + 0.825 GDP + 1.237 Phosphate + 1.65 H+ + 0.043 TRNA(Ala) + 0.004 TRNA(Cys) + 0.025 TRNA(Asp) + 0.026 TRNA (Glu) + 0.016 TRNA(Phe) + 0.028 TRNA(Gly) + 0.011 TRNA(His) + 0.028 TRNA(Ile) + 0.02 TRNA(Lys) + 0.029 TRNA(Leu) + 0.01 TRNA Asn C10H17O10PR2 + 0.025 TRNA(Pro) + 0.01 TRNA(Gln) + 0.032 TRNA(Arg) + 0.02 TRNA(Ser) + 0.016 TRNA(Thr) + 0.033 TRNA(Val) + 0.005 TRNA(Trp) + 0.017 TRNA(Tyr) + 0.412 capacity pm_translation + 0.412 ADP + 0.0412 capacity pm_folding + macromolecule b2379 (P77434) in the cytosol. production reaction for b2379 (µmol), no gene assigned.
- 2 macromolecule b2379 (P77434) [cytosol] + 1525.99 fwd efficiency ALATA_L_iso2_enzyme [cytosol] + 1525.99 rev efficiency ALATA_L_iso2_enzyme [cytosol] => 0.824 compartment density for c [cytosol] + 0.824 compartment density for cell [cell]. ALATA_L_iso2_enzyme concentration (µmol), encoded by alaC.
- 0.001 N-Formylmethionyl-tRNA + 0.643 GTP + 0.966 H2O + 0.032 L-Alanyl-tRNA(Ala) + 0.006 L-Cysteinyl-tRNA(Cys) + 0.015 L-Aspartyl-tRNA(Asp) + 0.022 L-Glutamyl-tRNA(Glu) + 0.015 L-Phenylalanyl-tRNA(Phe) + 0.035 Glycyl-tRNA(Gly) + 0.012 L-Histidyl-tRNA(His) + 0.024 L-Isoleucyl-tRNA(Ile) + 0.016 L-Lysine-tRNA (Lys) + 0.033 L-Leucyl-tRNA(Leu) + 0.006 L-Methionyl-tRNA (Met) + 0.011 L-Asparaginyl-tRNA(Asn) + 0.013 L-Prolyl-tRNA(Pro) + 0.003 L-Glutaminyl-tRNA(Gln) + 0.015 L-Arginyl-tRNA(Arg) + 0.015 L-Seryl-tRNA(Ser) + 0.012 L-Threonyl-tRNA(Thr) + 0.025 L-Valyl-tRNA(Val) + 0.003 L-Tryptophanyl-tRNA(Trp) + 0.008 L-Tyrosyl-tRNA(Tyr) + 0.321 ATP => 0.007 TRNA(Met) + 0.001 L-Methionine + 0.001 Formate + 0.643 GDP + 0.964 Phosphate + 1.286 H+ + 0.032 TRNA(Ala) + 0.006 TRNA(Cys) + 0.015 TRNA(Asp) + 0.022 TRNA (Glu) + 0.015 TRNA(Phe) + 0.035 TRNA(Gly) + 0.012 TRNA(His) + 0.024 TRNA(Ile) + 0.016 TRNA(Lys) + 0.033 TRNA(Leu) + 0.011 TRNA Asn C10H17O10PR2 + 0.013 TRNA(Pro) + 0.003 TRNA(Gln) + 0.015 TRNA(Arg) + 0.015 TRNA(Ser) + 0.012 TRNA(Thr) + 0.025 TRNA(Val) + 0.003 TRNA(Trp) + 0.008 TRNA(Tyr) + 0.321 capacity pm_translation + 0.321 ADP + 0.0321 capacity pm_folding + macromolecule b2388 (P0A6V8) in the cytosol. production reaction for b2388 (µmol), no gene assigned.
- macromolecule b2388 (P0A6V8) [cytosol] + 5.23354 fwd efficiency HEX1_enzyme [cytosol] => 0.321 compartment density for c [cytosol] + 0.321 compartment density for cell [cell]. HEX1_enzyme concentration (µmol), encoded by glk.
- 0.001 N-Formylmethionyl-tRNA [cytosol] + 0.825 GTP [cytosol] + 1.239 H2O [cytosol] + 0.052 L-Alanyl-tRNA(Ala) [cytosol] + 0.009 L-Aspartyl-tRNA(Asp) [cytosol] + 0.008 L-Glutamyl-tRNA(Glu) [cytosol] + 0.019 L-Phenylalanyl-tRNA(Phe) [cytosol] + 0.036 Glycyl-tRNA(Gly) [cytosol] + 0.009 L-Histidyl-tRNA(His) [cytosol] + 0.032 L-Isoleucyl-tRNA(Ile) [cytosol] + 0.011 L-Lysine-tRNA (Lys) [cytosol] + 0.06 L-Leucyl-tRNA(Leu) [cytosol] + 0.017 L-Methionyl-tRNA (Met) [cytosol] + 0.009 L-Asparaginyl-tRNA(Asn) [cytosol] + 0.014 L-Prolyl-tRNA(Pro) [cytosol] + 0.018 L-Glutaminyl-tRNA(Gln) [cytosol] + 0.015 L-Arginyl-tRNA(Arg) [cytosol] + 0.024 L-Seryl-tRNA(Ser) [cytosol] + 0.023 L-Threonyl-tRNA(Thr) [cytosol] + 0.039 L-Valyl-tRNA(Val) [cytosol] + 0.008 L-Tryptophanyl-tRNA(Trp) [cytosol] + 0.009 L-Tyrosyl-tRNA(Tyr) [cytosol] + 0.412 ATP [cytosol] => 0.018 TRNA(Met) [cytosol] + 0.001 L-Methionine [cytosol] + 0.001 Formate [cytosol] + 0.825 GDP [cytosol] + 1.237 Phosphate [cytosol] + 1.65 H+ [cytosol] + 0.052 TRNA(Ala) [cytosol] + 0.009 TRNA(Asp) [cytosol] + 0.008 TRNA (Glu) [cytosol] + 0.019 TRNA(Phe) [cytosol] + 0.036 TRNA(Gly) [cytosol] + 0.009 TRNA(His) [cytosol] + 0.032 TRNA(Ile) [cytosol] + 0.011 TRNA(Lys) [cytosol] + 0.06 TRNA(Leu) [cytosol] + 0.009 TRNA Asn C10H17O10PR2 [cytosol] + 0.014 TRNA(Pro) [cytosol] + 0.018 TRNA(Gln) [cytosol] + 0.015 TRNA(Arg) [cytosol] + 0.024 TRNA(Ser) [cytosol] + 0.023 TRNA(Thr) [cytosol] + 0.039 TRNA(Val) [cytosol] + 0.008 TRNA(Trp) [cytosol] + 0.009 TRNA(Tyr) [cytosol] + 0.412 capacity pm_translation [cytosol] + 0.412 ADP [cytosol] + 0.0412 capacity pm_folding [cytosol] + macromolecule b2392 (P0A769) [inner membrane]. production reaction for b2392 (µmol), no gene assigned.
- macromolecule b2392 (P0A769) [inner membrane] + 15.84 fwd efficiency MNt2pp_enzyme [cytosol] => 0.412 compartment density for im [inner membrane] + 0.412 compartment density for cell [cell]. MNt2pp_enzyme concentration (µmol), encoded by mntH.
- macromolecule b2392 (P0A769) [inner membrane] + 15.84 fwd efficiency FE2t2pp_enzyme [cytosol] => 0.412 compartment density for im [inner membrane] + 0.412 compartment density for cell [cell]. FE2t2pp_enzyme concentration (µmol), encoded by mntH.
- 0.001 N-Formylmethionyl-tRNA [cytosol] + 0.801 GTP [cytosol] + 1.203 H2O [cytosol] + 0.039 L-Alanyl-tRNA(Ala) [cytosol] + 0.001 L-Cysteinyl-tRNA(Cys) [cytosol] + 0.007 L-Aspartyl-tRNA(Asp) [cytosol] + 0.017 L-Glutamyl-tRNA(Glu) [cytosol] + 0.031 L-Phenylalanyl-tRNA(Phe) [cytosol] + 0.031 Glycyl-tRNA(Gly) [cytosol] + 0.003 L-Histidyl-tRNA(His) [cytosol] + 0.039 L-Isoleucyl-tRNA(Ile) [cytosol] + 0.015 L-Lysine-tRNA (Lys) [cytosol] + 0.051 L-Leucyl-tRNA(Leu) [cytosol] + 0.018 L-Methionyl-tRNA (Met) [cytosol] + 0.017 L-Asparaginyl-tRNA(Asn) [cytosol] + 0.007 L-Prolyl-tRNA(Pro) [cytosol] + 0.01 L-Glutaminyl-tRNA(Gln) [cytosol] + 0.011 L-Arginyl-tRNA(Arg) [cytosol] + 0.037 L-Seryl-tRNA(Ser) [cytosol] + 0.011 L-Threonyl-tRNA(Thr) [cytosol] + 0.041 L-Valyl-tRNA(Val) [cytosol] + 0.003 L-Tryptophanyl-tRNA(Trp) [cytosol] + 0.011 L-Tyrosyl-tRNA(Tyr) [cytosol] + 0.4 ATP [cytosol] => 0.019 TRNA(Met) [cytosol] + 0.001 L-Methionine [cytosol] + 0.001 Formate [cytosol] + 0.801 GDP [cytosol] + 1.201 Phosphate [cytosol] + 1.602 H+ [cytosol] + 0.039 TRNA(Ala) [cytosol] + 0.001 TRNA(Cys) [cytosol] + 0.007 TRNA(Asp) [cytosol] + 0.017 TRNA (Glu) [cytosol] + 0.031 TRNA(Phe) [cytosol] + 0.031 TRNA(Gly) [cytosol] + 0.003 TRNA(His) [cytosol] + 0.039 TRNA(Ile) [cytosol] + 0.015 TRNA(Lys) [cytosol] + 0.051 TRNA(Leu) [cytosol] + 0.017 TRNA Asn C10H17O10PR2 [cytosol] + 0.007 TRNA(Pro) [cytosol] + 0.01 TRNA(Gln) [cytosol] + 0.011 TRNA(Arg) [cytosol] + 0.037 TRNA(Ser) [cytosol] + 0.011 TRNA(Thr) [cytosol] + 0.041 TRNA(Val) [cytosol] + 0.003 TRNA(Trp) [cytosol] + 0.011 TRNA(Tyr) [cytosol] + 0.4 capacity pm_translation [cytosol] + 0.4 ADP [cytosol] + 0.04 capacity pm_folding [cytosol] + macromolecule b2393 (P0AFF2) [inner membrane]. production reaction for b2393 (µmol), no gene assigned.
- macromolecule b2393 (P0AFF2) [inner membrane] + 15.84 fwd efficiency CYTDt2pp_copy1_iso1_enzyme [cytosol] => 0.4 compartment density for im [inner membrane] + 0.4 compartment density for cell [cell]. CYTDt2pp_copy1_iso1_enzyme concentration (µmol), encoded by nupC.
- macromolecule b2393 (P0AFF2) [inner membrane] + 15.84 fwd efficiency DADNt2pp_iso1_enzyme [cytosol] => 0.4 compartment density for im [inner membrane] + 0.4 compartment density for cell [cell]. DADNt2pp_iso1_enzyme concentration (µmol), encoded by nupC.
- macromolecule b2393 (P0AFF2) [inner membrane] + 15.84 fwd efficiency THMDt2pp_copy1_iso1_enzyme [cytosol] => 0.4 compartment density for im [inner membrane] + 0.4 compartment density for cell [cell]. THMDt2pp_copy1_iso1_enzyme concentration (µmol), encoded by nupC.
- macromolecule b2393 (P0AFF2) [inner membrane] + 15.84 fwd efficiency ADNt2pp_copy1_iso1_enzyme [cytosol] => 0.4 compartment density for im [inner membrane] + 0.4 compartment density for cell [cell]. ADNt2pp_copy1_iso1_enzyme concentration (µmol), encoded by nupC.
- macromolecule b2393 (P0AFF2) [inner membrane] + 15.84 fwd efficiency INSt2pp_iso1_enzyme [cytosol] => 0.4 compartment density for im [inner membrane] + 0.4 compartment density for cell [cell]. INSt2pp_iso1_enzyme concentration (µmol), encoded by nupC.
- macromolecule b2393 (P0AFF2) [inner membrane] + 15.84 fwd efficiency DURIt2pp_iso1_enzyme [cytosol] => 0.4 compartment density for im [inner membrane] + 0.4 compartment density for cell [cell]. DURIt2pp_iso1_enzyme concentration (µmol), encoded by nupC.
- macromolecule b2393 (P0AFF2) [inner membrane] + 15.84 fwd efficiency DCYTt2pp_iso1_enzyme [cytosol] => 0.4 compartment density for im [inner membrane] + 0.4 compartment density for cell [cell]. DCYTt2pp_iso1_enzyme concentration (µmol), encoded by nupC.
- macromolecule b2393 (P0AFF2) [inner membrane] + 15.84 fwd efficiency URIt2pp_copy1_iso1_enzyme [cytosol] => 0.4 compartment density for im [inner membrane] + 0.4 compartment density for cell [cell]. URIt2pp_copy1_iso1_enzyme concentration (µmol), encoded by nupC.
- 0.001 N-Formylmethionyl-tRNA + 0.943 GTP + 1.416 H2O + 0.041 L-Alanyl-tRNA(Ala) + 0.007 L-Cysteinyl-tRNA(Cys) + 0.034 L-Aspartyl-tRNA(Asp) + 0.039 L-Glutamyl-tRNA(Glu) + 0.015 L-Phenylalanyl-tRNA(Phe) + 0.028 Glycyl-tRNA(Gly) + 0.019 L-Histidyl-tRNA(His) + 0.026 L-Isoleucyl-tRNA(Ile) + 0.024 L-Lysine-tRNA (Lys) + 0.038 L-Leucyl-tRNA(Leu) + 0.012 L-Methionyl-tRNA (Met) + 0.02 L-Asparaginyl-tRNA(Asn) + 0.02 L-Prolyl-tRNA(Pro) + 0.018 L-Glutaminyl-tRNA(Gln) + 0.032 L-Arginyl-tRNA(Arg) + 0.019 L-Seryl-tRNA(Ser) + 0.023 L-Threonyl-tRNA(Thr) + 0.03 L-Valyl-tRNA(Val) + 0.008 L-Tryptophanyl-tRNA(Trp) + 0.018 L-Tyrosyl-tRNA(Tyr) + 0.001 Zinc + 0.471 ATP => 0.013 TRNA(Met) + 0.001 L-Methionine + 0.001 Formate + 0.943 GDP + 1.414 Phosphate + 1.886 H+ + 0.041 TRNA(Ala) + 0.007 TRNA(Cys) + 0.034 TRNA(Asp) + 0.039 TRNA (Glu) + 0.015 TRNA(Phe) + 0.028 TRNA(Gly) + 0.019 TRNA(His) + 0.026 TRNA(Ile) + 0.024 TRNA(Lys) + 0.038 TRNA(Leu) + 0.02 TRNA Asn C10H17O10PR2 + 0.02 TRNA(Pro) + 0.018 TRNA(Gln) + 0.032 TRNA(Arg) + 0.019 TRNA(Ser) + 0.023 TRNA(Thr) + 0.03 TRNA(Val) + 0.008 TRNA(Trp) + 0.018 TRNA(Tyr) + 0.471 capacity pm_translation + 0.471 ADP + 0.0471 capacity pm_folding + macromolecule b2400 (P04805) in the cytosol. production reaction for b2400 (µmol), no gene assigned.
- macromolecule b2400 (P04805) [cytosol] + 3.21552 fwd efficiency GLUTRS_enzyme [cytosol] => 0.471 compartment density for c [cytosol] + 0.471 compartment density for cell [cell]. GLUTRS_enzyme concentration (µmol), encoded by gltX.
- 0.001 N-Formylmethionyl-tRNA [cytosol] + 0.837 GTP [cytosol] + 1.257 H2O [cytosol] + 0.043 L-Alanyl-tRNA(Ala) [cytosol] + 0.004 L-Cysteinyl-tRNA(Cys) [cytosol] + 0.014 L-Aspartyl-tRNA(Asp) [cytosol] + 0.008 L-Glutamyl-tRNA(Glu) [cytosol] + 0.039 L-Phenylalanyl-tRNA(Phe) [cytosol] + 0.03 Glycyl-tRNA(Gly) [cytosol] + 0.007 L-Histidyl-tRNA(His) [cytosol] + 0.028 L-Isoleucyl-tRNA(Ile) [cytosol] + 0.015 L-Lysine-tRNA (Lys) [cytosol] + 0.047 L-Leucyl-tRNA(Leu) [cytosol] + 0.025 L-Methionyl-tRNA (Met) [cytosol] + 0.011 L-Asparaginyl-tRNA(Asn) [cytosol] + 0.015 L-Prolyl-tRNA(Pro) [cytosol] + 0.008 L-Glutaminyl-tRNA(Gln) [cytosol] + 0.01 L-Arginyl-tRNA(Arg) [cytosol] + 0.034 L-Seryl-tRNA(Ser) [cytosol] + 0.019 L-Threonyl-tRNA(Thr) [cytosol] + 0.038 L-Valyl-tRNA(Val) [cytosol] + 0.009 L-Tryptophanyl-tRNA(Trp) [cytosol] + 0.014 L-Tyrosyl-tRNA(Tyr) [cytosol] + 0.418 ATP [cytosol] => 0.026 TRNA(Met) [cytosol] + 0.001 L-Methionine [cytosol] + 0.001 Formate [cytosol] + 0.837 GDP [cytosol] + 1.255 Phosphate [cytosol] + 1.674 H+ [cytosol] + 0.043 TRNA(Ala) [cytosol] + 0.004 TRNA(Cys) [cytosol] + 0.014 TRNA(Asp) [cytosol] + 0.008 TRNA (Glu) [cytosol] + 0.039 TRNA(Phe) [cytosol] + 0.03 TRNA(Gly) [cytosol] + 0.007 TRNA(His) [cytosol] + 0.028 TRNA(Ile) [cytosol] + 0.015 TRNA(Lys) [cytosol] + 0.047 TRNA(Leu) [cytosol] + 0.011 TRNA Asn C10H17O10PR2 [cytosol] + 0.015 TRNA(Pro) [cytosol] + 0.008 TRNA(Gln) [cytosol] + 0.01 TRNA(Arg) [cytosol] + 0.034 TRNA(Ser) [cytosol] + 0.019 TRNA(Thr) [cytosol] + 0.038 TRNA(Val) [cytosol] + 0.009 TRNA(Trp) [cytosol] + 0.014 TRNA(Tyr) [cytosol] + 0.418 capacity pm_translation [cytosol] + 0.418 ADP [cytosol] + 0.0418 capacity pm_folding [cytosol] + macromolecule b2406 (P45562) [inner membrane]. production reaction for b2406 (µmol), no gene assigned.
- macromolecule b2406 (P45562) [inner membrane] + 15.84 fwd efficiency CYTDt2pp_copy2_enzyme [cytosol] + 15.84 rev efficiency CYTDt2pp_copy2_enzyme [cytosol] => 0.418 compartment density for im [inner membrane] + 0.418 compartment density for cell [cell]. CYTDt2pp_copy2_enzyme concentration (µmol), encoded by xapB.
- macromolecule b2406 (P45562) [inner membrane] + 15.84 fwd efficiency ADNt2pp_copy2_enzyme [cytosol] + 15.84 rev efficiency ADNt2pp_copy2_enzyme [cytosol] => 0.418 compartment density for im [inner membrane] + 0.418 compartment density for cell [cell]. ADNt2pp_copy2_enzyme concentration (µmol), encoded by xapB.
- macromolecule b2406 (P45562) [inner membrane] + 15.84 fwd efficiency URIt2pp_copy2_enzyme [cytosol] + 15.84 rev efficiency URIt2pp_copy2_enzyme [cytosol] => 0.418 compartment density for im [inner membrane] + 0.418 compartment density for cell [cell]. URIt2pp_copy2_enzyme concentration (µmol), encoded by xapB.
- macromolecule b2406 (P45562) [inner membrane] + 15.84 fwd efficiency INSt2pp_iso2_enzyme [cytosol] => 0.418 compartment density for im [inner membrane] + 0.418 compartment density for cell [cell]. INSt2pp_iso2_enzyme concentration (µmol), encoded by xapB.
- macromolecule b2406 (P45562) [inner membrane] + 15.84 fwd efficiency THMDt2pp_copy2_enzyme [cytosol] + 15.84 rev efficiency THMDt2pp_copy2_enzyme [cytosol] => 0.418 compartment density for im [inner membrane] + 0.418 compartment density for cell [cell]. THMDt2pp_copy2_enzyme concentration (µmol), encoded by xapB.
- macromolecule b2406 (P45562) [inner membrane] + 15.84 fwd efficiency XTSNt2rpp_enzyme [cytosol] + 15.84 rev efficiency XTSNt2rpp_enzyme [cytosol] => 0.418 compartment density for im [inner membrane] + 0.418 compartment density for cell [cell]. XTSNt2rpp_enzyme concentration (µmol), encoded by xapB.
- 0.001 N-Formylmethionyl-tRNA + 0.555 GTP + 0.834 H2O + 0.027 L-Alanyl-tRNA(Ala) + 0.006 L-Cysteinyl-tRNA(Cys) + 0.011 L-Aspartyl-tRNA(Asp) + 0.016 L-Glutamyl-tRNA(Glu) + 0.016 L-Phenylalanyl-tRNA(Phe) + 0.027 Glycyl-tRNA(Gly) + 0.008 L-Histidyl-tRNA(His) + 0.017 L-Isoleucyl-tRNA(Ile) + 0.012 L-Lysine-tRNA (Lys) + 0.027 L-Leucyl-tRNA(Leu) + 0.01 L-Methionyl-tRNA (Met) + 0.01 L-Asparaginyl-tRNA(Asn) + 0.013 L-Prolyl-tRNA(Pro) + 0.008 L-Glutaminyl-tRNA(Gln) + 0.011 L-Arginyl-tRNA(Arg) + 0.015 L-Seryl-tRNA(Ser) + 0.013 L-Threonyl-tRNA(Thr) + 0.024 L-Valyl-tRNA(Val) + 0.006 L-Tyrosyl-tRNA(Tyr) + 0.277 ATP => 0.011 TRNA(Met) + 0.001 L-Methionine + 0.001 Formate + 0.555 GDP + 0.832 Phosphate + 1.11 H+ + 0.027 TRNA(Ala) + 0.006 TRNA(Cys) + 0.011 TRNA(Asp) + 0.016 TRNA (Glu) + 0.016 TRNA(Phe) + 0.027 TRNA(Gly) + 0.008 TRNA(His) + 0.017 TRNA(Ile) + 0.012 TRNA(Lys) + 0.027 TRNA(Leu) + 0.01 TRNA Asn C10H17O10PR2 + 0.013 TRNA(Pro) + 0.008 TRNA(Gln) + 0.011 TRNA(Arg) + 0.015 TRNA(Ser) + 0.013 TRNA(Thr) + 0.024 TRNA(Val) + 0.006 TRNA(Tyr) + 0.277 capacity pm_translation + 0.277 ADP + 0.0277 capacity pm_folding + macromolecule b2407 (P45563) in the cytosol. production reaction for b2407 (µmol), no gene assigned.
- 6 macromolecule b2407 (P45563) [cytosol] + 147.407 fwd efficiency PUNP7_enzyme [cytosol] + 147.407 rev efficiency PUNP7_enzyme [cytosol] => 1.662 compartment density for c [cytosol] + 1.662 compartment density for cell [cell]. PUNP7_enzyme concentration (µmol), encoded by xapA.
- 6 macromolecule b2407 (P45563) [cytosol] + 89.9078 fwd efficiency PUNP5_iso1_enzyme [cytosol] + 89.9078 rev efficiency PUNP5_iso1_enzyme [cytosol] => 1.662 compartment density for c [cytosol] + 1.662 compartment density for cell [cell]. PUNP5_iso1_enzyme concentration (µmol), encoded by xapA.
- 6 macromolecule b2407 (P45563) [cytosol] + 135.147 fwd efficiency PUNP3_iso1_enzyme [cytosol] + 135.147 rev efficiency PUNP3_iso1_enzyme [cytosol] => 1.662 compartment density for c [cytosol] + 1.662 compartment density for cell [cell]. PUNP3_iso1_enzyme concentration (µmol), encoded by xapA.
- 6 macromolecule b2407 (P45563) [cytosol] + 396.792 fwd efficiency PUNP4_iso1_enzyme [cytosol] + 396.792 rev efficiency PUNP4_iso1_enzyme [cytosol] => 1.662 compartment density for c [cytosol] + 1.662 compartment density for cell [cell]. PUNP4_iso1_enzyme concentration (µmol), encoded by xapA.
- 6 macromolecule b2407 (P45563) [cytosol] + 388.428 fwd efficiency PUNP6_iso1_enzyme [cytosol] + 388.428 rev efficiency PUNP6_iso1_enzyme [cytosol] => 1.662 compartment density for c [cytosol] + 1.662 compartment density for cell [cell]. PUNP6_iso1_enzyme concentration (µmol), encoded by xapA.
- 0.001 N-Formylmethionyl-tRNA + 1.343 GTP + 2.016 H2O + 0.068 L-Alanyl-tRNA(Ala) + 0.008 L-Cysteinyl-tRNA(Cys) + 0.034 L-Aspartyl-tRNA(Asp) + 0.065 L-Glutamyl-tRNA(Glu) + 0.026 L-Phenylalanyl-tRNA(Phe) + 0.051 Glycyl-tRNA(Gly) + 0.016 L-Histidyl-tRNA(His) + 0.031 L-Isoleucyl-tRNA(Ile) + 0.032 L-Lysine-tRNA (Lys) + 0.068 L-Leucyl-tRNA(Leu) + 0.01 L-Methionyl-tRNA (Met) + 0.02 L-Asparaginyl-tRNA(Asn) + 0.03 L-Prolyl-tRNA(Pro) + 0.021 L-Glutaminyl-tRNA(Gln) + 0.046 L-Arginyl-tRNA(Arg) + 0.03 L-Seryl-tRNA(Ser) + 0.035 L-Threonyl-tRNA(Thr) + 0.067 L-Valyl-tRNA(Val) + 0.004 L-Tryptophanyl-tRNA(Trp) + 0.009 L-Tyrosyl-tRNA(Tyr) + 0.001 Magnesium + 0.671 ATP => 0.011 TRNA(Met) + 0.001 L-Methionine + 0.001 Formate + 1.343 GDP + 2.014 Phosphate + 2.686 H+ + 0.068 TRNA(Ala) + 0.008 TRNA(Cys) + 0.034 TRNA(Asp) + 0.065 TRNA (Glu) + 0.026 TRNA(Phe) + 0.051 TRNA(Gly) + 0.016 TRNA(His) + 0.031 TRNA(Ile) + 0.032 TRNA(Lys) + 0.068 TRNA(Leu) + 0.02 TRNA Asn C10H17O10PR2 + 0.03 TRNA(Pro) + 0.021 TRNA(Gln) + 0.046 TRNA(Arg) + 0.03 TRNA(Ser) + 0.035 TRNA(Thr) + 0.067 TRNA(Val) + 0.004 TRNA(Trp) + 0.009 TRNA(Tyr) + 0.671 capacity pm_translation + 0.671 ADP + 0.0671 capacity pm_folding + macromolecule b2411 (P15042) in the cytosol. production reaction for b2411 (µmol), no gene assigned.
- macromolecule b2411 (P15042) [cytosol] + 4.0392 fwd efficiency NADDP_iso1_enzyme [cytosol] => 0.671 compartment density for c [cytosol] + 0.671 compartment density for cell [cell]. NADDP_iso1_enzyme concentration (µmol), encoded by ligA.
- 0.001 N-Formylmethionyl-tRNA [cytosol] + 0.507 GTP [cytosol] + 0.762 H2O [cytosol] + 0.021 L-Alanyl-tRNA(Ala) [cytosol] + 0.003 L-Cysteinyl-tRNA(Cys) [cytosol] + 0.008 L-Aspartyl-tRNA(Asp) [cytosol] + 0.004 L-Glutamyl-tRNA(Glu) [cytosol] + 0.02 L-Phenylalanyl-tRNA(Phe) [cytosol] + 0.014 Glycyl-tRNA(Gly) [cytosol] + 0.002 L-Histidyl-tRNA(His) [cytosol] + 0.018 L-Isoleucyl-tRNA(Ile) [cytosol] + 0.008 L-Lysine-tRNA (Lys) [cytosol] + 0.033 L-Leucyl-tRNA(Leu) [cytosol] + 0.012 L-Methionyl-tRNA (Met) [cytosol] + 0.006 L-Asparaginyl-tRNA(Asn) [cytosol] + 0.017 L-Prolyl-tRNA(Pro) [cytosol] + 0.009 L-Glutaminyl-tRNA(Gln) [cytosol] + 0.012 L-Arginyl-tRNA(Arg) [cytosol] + 0.011 L-Seryl-tRNA(Ser) [cytosol] + 0.014 L-Threonyl-tRNA(Thr) [cytosol] + 0.017 L-Valyl-tRNA(Val) [cytosol] + 0.014 L-Tryptophanyl-tRNA(Trp) [cytosol] + 0.01 L-Tyrosyl-tRNA(Tyr) [cytosol] + 0.253 ATP [cytosol] => 0.013 TRNA(Met) [cytosol] + 0.001 L-Methionine [cytosol] + 0.001 Formate [cytosol] + 0.507 GDP [cytosol] + 0.76 Phosphate [cytosol] + 1.014 H+ [cytosol] + 0.021 TRNA(Ala) [cytosol] + 0.003 TRNA(Cys) [cytosol] + 0.008 TRNA(Asp) [cytosol] + 0.004 TRNA (Glu) [cytosol] + 0.02 TRNA(Phe) [cytosol] + 0.014 TRNA(Gly) [cytosol] + 0.002 TRNA(His) [cytosol] + 0.018 TRNA(Ile) [cytosol] + 0.008 TRNA(Lys) [cytosol] + 0.033 TRNA(Leu) [cytosol] + 0.006 TRNA Asn C10H17O10PR2 [cytosol] + 0.017 TRNA(Pro) [cytosol] + 0.009 TRNA(Gln) [cytosol] + 0.012 TRNA(Arg) [cytosol] + 0.011 TRNA(Ser) [cytosol] + 0.014 TRNA(Thr) [cytosol] + 0.017 TRNA(Val) [cytosol] + 0.014 TRNA(Trp) [cytosol] + 0.01 TRNA(Tyr) [cytosol] + 0.253 capacity pm_translation [cytosol] + 0.253 ADP [cytosol] + 0.0253 capacity pm_folding [cytosol] + macromolecule b2413 (P0A6J3) [inner membrane]. production reaction for b2413 (µmol), no gene assigned.
- macromolecule b2413 (P0A6J3) [inner membrane] + 15.84 fwd efficiency SO4t2pp_enzyme [cytosol] => 0.253 compartment density for im [inner membrane] + 0.253 compartment density for cell [cell]. SO4t2pp_enzyme concentration (µmol), encoded by cysZ.
- 0.001 N-Formylmethionyl-tRNA + 0.647 GTP + 0.972 H2O + 0.032 L-Alanyl-tRNA(Ala) + 0.001 L-Cysteinyl-tRNA(Cys) + 0.011 L-Aspartyl-tRNA(Asp) + 0.028 L-Glutamyl-tRNA(Glu) + 0.008 L-Phenylalanyl-tRNA(Phe) + 0.032 Glycyl-tRNA(Gly) + 0.003 L-Histidyl-tRNA(His) + 0.027 L-Isoleucyl-tRNA(Ile) + 0.023 L-Lysine-tRNA (Lys) + 0.032 L-Leucyl-tRNA(Leu) + 0.006 L-Methionyl-tRNA (Met) + 0.014 L-Asparaginyl-tRNA(Asn) + 0.015 L-Prolyl-tRNA(Pro) + 0.009 L-Glutaminyl-tRNA(Gln) + 0.013 L-Arginyl-tRNA(Arg) + 0.019 L-Seryl-tRNA(Ser) + 0.022 L-Threonyl-tRNA(Thr) + 0.021 L-Valyl-tRNA(Val) + 0.002 L-Tryptophanyl-tRNA(Trp) + 0.005 L-Tyrosyl-tRNA(Tyr) + 0.001 Pyridoxal 5'-phosphate + 0.323 ATP => 0.007 TRNA(Met) + 0.001 L-Methionine + 0.001 Formate + 0.647 GDP + 0.97 Phosphate + 1.294 H+ + 0.032 TRNA(Ala) + 0.001 TRNA(Cys) + 0.011 TRNA(Asp) + 0.028 TRNA (Glu) + 0.008 TRNA(Phe) + 0.032 TRNA(Gly) + 0.003 TRNA(His) + 0.027 TRNA(Ile) + 0.023 TRNA(Lys) + 0.032 TRNA(Leu) + 0.014 TRNA Asn C10H17O10PR2 + 0.015 TRNA(Pro) + 0.009 TRNA(Gln) + 0.013 TRNA(Arg) + 0.019 TRNA(Ser) + 0.022 TRNA(Thr) + 0.021 TRNA(Val) + 0.002 TRNA(Trp) + 0.005 TRNA(Tyr) + 0.323 capacity pm_translation + 0.323 ADP + 0.0323 capacity pm_folding + macromolecule b2414 (P0ABK5) in the cytosol. production reaction for b2414 (µmol), no gene assigned.
- 2 macromolecule b2414 (P0ABK5) [cytosol] + 1.00987 fwd efficiency CYSS_iso1_enzyme [cytosol] => 0.646 compartment density for c [cytosol] + 0.646 compartment density for cell [cell]. CYSS_iso1_enzyme concentration (µmol), encoded by cysK.
- 0.001 N-Formylmethionyl-tRNA + 0.171 GTP + 0.258 H2O + 0.009 L-Alanyl-tRNA(Ala) + 0.001 L-Aspartyl-tRNA(Asp) + 0.009 L-Glutamyl-tRNA(Glu) + 0.004 L-Phenylalanyl-tRNA(Phe) + 0.006 Glycyl-tRNA(Gly) + 0.002 L-Histidyl-tRNA(His) + 0.003 L-Isoleucyl-tRNA(Ile) + 0.007 L-Lysine-tRNA (Lys) + 0.008 L-Leucyl-tRNA(Leu) + 0.002 L-Methionyl-tRNA (Met) + 0.002 L-Asparaginyl-tRNA(Asn) + 0.002 L-Prolyl-tRNA(Pro) + 0.006 L-Glutaminyl-tRNA(Gln) + 0.001 L-Arginyl-tRNA(Arg) + 0.006 L-Seryl-tRNA(Ser) + 0.01 L-Threonyl-tRNA(Thr) + 0.007 L-Valyl-tRNA(Val) + 0.085 ATP => 0.003 TRNA(Met) + 0.001 L-Methionine + 0.001 Formate + 0.171 GDP + 0.256 Phosphate + 0.342 H+ + 0.009 TRNA(Ala) + 0.001 TRNA(Asp) + 0.009 TRNA (Glu) + 0.004 TRNA(Phe) + 0.006 TRNA(Gly) + 0.002 TRNA(His) + 0.003 TRNA(Ile) + 0.007 TRNA(Lys) + 0.008 TRNA(Leu) + 0.002 TRNA Asn C10H17O10PR2 + 0.002 TRNA(Pro) + 0.006 TRNA(Gln) + 0.001 TRNA(Arg) + 0.006 TRNA(Ser) + 0.01 TRNA(Thr) + 0.007 TRNA(Val) + 0.085 capacity pm_translation + 0.085 ADP + 0.0085 capacity pm_folding + macromolecule b2415 (P0AA04) in the cytosol. production reaction for b2415 (µmol), no gene assigned.
- 9 macromolecule b2415 (P0AA04) [cytosol] + 4 macromolecule b2416 (P08839) [cytosol] + 2 macromolecule b4193 (P39301) [inner membrane] + macromolecule b4194 (P69822) [inner membrane] + macromolecule b4195 (P69820) [inner membrane] + 158.4 fwd efficiency ASCBptspp_enzyme [cytosol] => 3.065 compartment density for c [cytosol] + 4.25 compartment density for cell [cell] + 1.185 compartment density for im [inner membrane]. ASCBptspp_enzyme concentration (µmol), encoded by ptsH and ptsI and ulaA and ulaB and ulaC.
- 9 macromolecule b2415 (P0AA04) [cytosol] + 4 macromolecule b2416 (P08839) [cytosol] + macromolecule b2702 (P56579) [inner membrane] + macromolecule b2703 (P56580) [inner membrane] + macromolecule b2704 (P05706) [inner membrane] + 158.4 fwd efficiency MNLptspp_iso1_enzyme [cytosol] => 3.065 compartment density for c [cytosol] + 3.694 compartment density for cell [cell] + 0.629 compartment density for im [inner membrane]. MNLptspp_iso1_enzyme concentration (µmol), encoded by ptsH and ptsI and srlA and srlE and srlB.
- 9 macromolecule b2415 (P0AA04) [cytosol] + 4 macromolecule b2416 (P08839) [cytosol] + 2 macromolecule b3599 (P00550) [inner membrane] + 158.4 fwd efficiency MNLptspp_iso3_enzyme [cytosol] => 3.065 compartment density for c [cytosol] + 4.339 compartment density for cell [cell] + 1.274 compartment density for im [inner membrane]. MNLptspp_iso3_enzyme concentration (µmol), encoded by ptsH and ptsI and mtlA.
- 9 macromolecule b2415 (P0AA04) [cytosol] + 4 macromolecule b2416 (P08839) [cytosol] + 12 macromolecule b2417 (P69783) [inner membrane] + macromolecule b2429 (P77272) [inner membrane] + 158.4 fwd efficiency ACMUMptspp_enzyme [cytosol] => 3.065 compartment density for c [cytosol] + 5.567 compartment density for cell [cell] + 2.502 compartment density for im [inner membrane]. ACMUMptspp_enzyme concentration (µmol), encoded by ptsH and ptsI and crr and murP.
- 9 macromolecule b2415 (P0AA04) [cytosol] + 4 macromolecule b2416 (P08839) [cytosol] + 2 macromolecule b2715 (P24241) [inner membrane] + 158.4 fwd efficiency CELBpts_iso2_enzyme [cytosol] => 3.065 compartment density for c [cytosol] + 4.035 compartment density for cell [cell] + 0.97 compartment density for im [inner membrane]. CELBpts_iso2_enzyme concentration (µmol), encoded by ptsH and ptsI and ascF.
- 9 macromolecule b2415 (P0AA04) [cytosol] + 4 macromolecule b2416 (P08839) [cytosol] + macromolecule b2933 (P69826) [inner membrane] + macromolecule b2934 (P69824) [inner membrane] + 158.4 fwd efficiency MNLptspp_iso2_enzyme [cytosol] => 3.065 compartment density for c [cytosol] + 3.674 compartment density for cell [cell] + 0.609 compartment density for im [inner membrane]. MNLptspp_iso2_enzyme concentration (µmol), encoded by ptsH and ptsI and cmtA and cmtB.
- 9 macromolecule b2415 (P0AA04) [cytosol] + 4 macromolecule b2416 (P08839) [cytosol] + 12 macromolecule b2417 (P69783) [inner membrane] + 2 macromolecule b4240 (P36672) [inner membrane] + 158.4 fwd efficiency TREptspp_enzyme [cytosol] => 3.065 compartment density for c [cytosol] + 6.039 compartment density for cell [cell] + 2.974 compartment density for im [inner membrane]. TREptspp_enzyme concentration (µmol), encoded by ptsH and ptsI and crr and treB.
- 9 macromolecule b2415 (P0AA04) [cytosol] + 4 macromolecule b2416 (P08839) [cytosol] + 12 macromolecule b2417 (P69783) [inner membrane] + macromolecule b2429 (P77272) [inner membrane] + 158.4 fwd efficiency SUCptspp_enzyme [cytosol] => 3.065 compartment density for c [cytosol] + 5.567 compartment density for cell [cell] + 2.502 compartment density for im [inner membrane]. SUCptspp_enzyme concentration (µmol), encoded by ptsH and ptsI and crr and murP.
- 9 macromolecule b2415 (P0AA04) [cytosol] + 4 macromolecule b2416 (P08839) [cytosol] + macromolecule b2702 (P56579) [inner membrane] + macromolecule b2703 (P56580) [inner membrane] + macromolecule b2704 (P05706) [inner membrane] + 158.4 fwd efficiency SBTptspp_enzyme [cytosol] => 3.065 compartment density for c [cytosol] + 3.694 compartment density for cell [cell] + 0.629 compartment density for im [inner membrane]. SBTptspp_enzyme concentration (µmol), encoded by ptsH and ptsI and srlA and srlE and srlB.
- 9 macromolecule b2415 (P0AA04) [cytosol] + 4 macromolecule b2416 (P08839) [cytosol] + 2 macromolecule b3722 (P08722) [inner membrane] + 158.4 fwd efficiency ARBTptspp_iso2_enzyme [cytosol] => 3.065 compartment density for c [cytosol] + 4.315 compartment density for cell [cell] + 1.25 compartment density for im [inner membrane]. ARBTptspp_iso2_enzyme concentration (µmol), encoded by ptsH and ptsI and bglF.
- 9 macromolecule b2415 (P0AA04) [cytosol] + 4 macromolecule b2416 (P08839) [cytosol] + 2 macromolecule b2715 (P24241) [inner membrane] + 158.4 fwd efficiency ARBTptspp_iso1_enzyme [cytosol] => 3.065 compartment density for c [cytosol] + 4.035 compartment density for cell [cell] + 0.97 compartment density for im [inner membrane]. ARBTptspp_iso1_enzyme concentration (µmol), encoded by ptsH and ptsI and ascF.
- 0.001 N-Formylmethionyl-tRNA + 1.151 GTP + 1.728 H2O + 0.063 L-Alanyl-tRNA(Ala) + 0.004 L-Cysteinyl-tRNA(Cys) + 0.039 L-Aspartyl-tRNA(Asp) + 0.06 L-Glutamyl-tRNA(Glu) + 0.018 L-Phenylalanyl-tRNA(Phe) + 0.036 Glycyl-tRNA(Gly) + 0.008 L-Histidyl-tRNA(His) + 0.051 L-Isoleucyl-tRNA(Ile) + 0.035 L-Lysine-tRNA (Lys) + 0.058 L-Leucyl-tRNA(Leu) + 0.018 L-Methionyl-tRNA (Met) + 0.017 L-Asparaginyl-tRNA(Asn) + 0.015 L-Prolyl-tRNA(Pro) + 0.021 L-Glutaminyl-tRNA(Gln) + 0.031 L-Arginyl-tRNA(Arg) + 0.026 L-Seryl-tRNA(Ser) + 0.029 L-Threonyl-tRNA(Thr) + 0.035 L-Valyl-tRNA(Val) + 0.002 L-Tryptophanyl-tRNA(Trp) + 0.009 L-Tyrosyl-tRNA(Tyr) + 0.001 Magnesium + 0.575 ATP => 0.019 TRNA(Met) + 0.001 L-Methionine + 0.001 Formate + 1.151 GDP + 1.726 Phosphate + 2.302 H+ + 0.063 TRNA(Ala) + 0.004 TRNA(Cys) + 0.039 TRNA(Asp) + 0.06 TRNA (Glu) + 0.018 TRNA(Phe) + 0.036 TRNA(Gly) + 0.008 TRNA(His) + 0.051 TRNA(Ile) + 0.035 TRNA(Lys) + 0.058 TRNA(Leu) + 0.017 TRNA Asn C10H17O10PR2 + 0.015 TRNA(Pro) + 0.021 TRNA(Gln) + 0.031 TRNA(Arg) + 0.026 TRNA(Ser) + 0.029 TRNA(Thr) + 0.035 TRNA(Val) + 0.002 TRNA(Trp) + 0.009 TRNA(Tyr) + 0.575 capacity pm_translation + 0.575 ADP + 0.0575 capacity pm_folding + macromolecule b2416 (P08839) in the cytosol. production reaction for b2416 (µmol), no gene assigned.